P3_D2 (Mvgnu/glyclact): Glycine and Serine Metabolism
Organism: an organism or community that the file does not name
12 reactions and 19 genes.
The model file names no subsystems; reactions are grouped by the subsystem or pathway that their identifiers have in BiGG, VMH, KEGG or MetaCyc, so a group may be only a fragment of its pathway.

- NADP+ + D-Serine <=> 2-Aminomalonate semialdehyde + H+ + NADPH in the cytosol. D-serine dehydrogenase, encoded by HCFLCFEL_00142.
- NADP+ + L-Serine <=> 2-Aminomalonate semialdehyde + H+ + NADPH in the cytosol. L-serine dehydrogenase (EC 1.1.1.276), encoded by HCFLCFEL_00142 or HCFLCFEL_01771 or HCFLCFEL_02751.
- ATP + (R)-Glycerate => D-Glycerate 2-phosphate + ADP + H+ in the cytosol. Glycerate kinase (EC 2.7.1.165, 2.7.1.31), encoded by HCFLCFEL_02629.
- 3-Phospho-D-glycerate + NAD+ => 3-Phosphohydroxypyruvate + H+ + NADH in the cytosol. Phosphoglycerate dehydrogenase (EC 1.1.1.95), encoded by HCFLCFEL_00259 or HCFLCFEL_01436 or HCFLCFEL_02299 or (HCFLCFEL_00673 and HCFLCFEL_01126).
- 3-Phosphohydroxypyruvate + L-Glutamate => 2-Oxoglutarate + O-Phospho-L-serine in the cytosol. Phosphoserine transaminase (EC 2.6.1.52), encoded by HCFLCFEL_03036.
- H2O + O-Phospho-L-serine => Phosphate + L-Serine in the cytosol. Phosphoserine phosphatase (L-serine) (EC 3.1.3.3), encoded by HCFLCFEL_02380 or (HCFLCFEL_00463 and HCFLCFEL_02380).
- L-Serine + 5,6,7,8-Tetrahydrofolate <=> Glycine + H2O + 5,10-Methylenetetrahydrofolate in the cytosol. Glycine hydroxymethyltransferase, reversible (EC 2.1.2.1), encoded by HCFLCFEL_03616.
- Acetyl-CoA + Glycine <=> L-2-Amino-3-oxobutanoate + CoA in the cytosol. Glycine C-acetyltransferase (EC 2.3.1.29, 2.3.1.37), encoded by HCFLCFEL_02230.
- L-Serine => Ammonium + Pyruvate in the cytosol. L-serine deaminase (EC 4.3.1.15, 4.3.1.17, 4.3.1.19), encoded by HCFLCFEL_01374 or HCFLCFEL_03741.
- H2O + O2 + Sarcosine => Formaldehyde + Glycine + Hydrogen peroxide in the cytosol. Sarcosine oxidase (EC 1.5.3.1), encoded by HCFLCFEL_00238 or HCFLCFEL_02938.
- D-Serine => Ammonium + Pyruvate in the cytosol. D-serine deaminase (EC 4.3.1.18), encoded by HCFLCFEL_01374.
- NAD+ + L-Threonine => L-2-Amino-3-oxobutanoate + H+ + NADH in the cytosol. L-threonine dehydrogenase (EC 1.1.1.103), encoded by HCFLCFEL_02229.